One subsystem of Brevundimonas-naejangsanensis (paromita98/RECONSTRUCTION-OF-GENOME-SCALE-METABOLIC-MODEL), a genome-scale metabolic model of Brevundimonas naejangsanensis: 15 reactions and 10 genes.

reaction | equation | compartment | EC | gene rule | PMID
acetyl-CoA:L-serine O-acetyltransferase | Acetyl-CoA + L-Serine → CoA + O-Acetyl-L-serine | cytosol | 2.3.1.30 | NZ_CP032707_1_2216846_2217652 | -
O3-acetyl-L-serine:hydrogen-sulfide 2-amino-2-carboxyethyltransferase | O-Acetyl-L-serine + H2S → Acetate + L-Cysteine | cytosol | 2.5.1.47 | NZ_CP032707_1_1770955_1771878 | -
O3-Acetyl-L-serine acetate-lyase (adding hydrogen sulfide) | O-Acetyl-L-serine + H2S2O3 ⇌ H+ + Acetate + S-sulfocysteine | cytosol | 2.5.1.47 | NZ_CP032707_1_1770955_1771878 | -
cysteine synthase (Selenide) | O-Acetyl-L-serine + Selenide ⇌ H+ + Acetate + L-Selenocysteine | cytosol | 2.5.1.47 | NZ_CP032707_1_1770955_1771878 | -
L-Cysteine hydrogen-sulfide-lyase (deaminating; pyruvate-forming) | H2O + L-Cysteine → H+ + Pyruvate + NH3 + H2S | cytosol | 4.4.1.1, 4.2.1.15 | NZ_CP032707_1_117154_118422 or NZ_CP032707_1_2207085_2208209 or NZ_CP032707_1_2831237_2832364 or NZ_CP032707_1_457311_458441 or NZ_CP032707_1_954593_955837 | -
L-Cystine L-Cysteine-lyase (deaminating) | H2O + L-Cystine ⇌ Pyruvate + NH3 + Thiocysteine | cytosol | 4.4.1.1, 4.2.1.15 | NZ_CP032707_1_117154_118422 or NZ_CP032707_1_2207085_2208209 or NZ_CP032707_1_2831237_2832364 or NZ_CP032707_1_457311_458441 or NZ_CP032707_1_954593_955837 | -
O3-Acetyl-L-serine acetate-lyase (adding hydrogen sulfide) | O-Acetyl-L-serine + Selenide → H+ + Acetate + Selenocysteine | cytosol | 2.5.1.47 | NZ_CP032707_1_1770955_1771878 | -
O3-acetyl-L-serine:thiosulfate 2-amino-2-carboxyethyltransferase (reducing, L-cysteine-forming) | O-Acetyl-L-serine + H2S2O3 + trdrd → H+ + Acetate + Sulfite + L-Cysteine + trdox | cytosol | 2.5.1.49 | NZ_CP032707_1_117160_118422 or NZ_CP032707_1_1770955_1771878 or NZ_CP032707_1_2207076_2208209 | -
Cystathionine L-homocysteine-lyase (deaminating) | H2O + Cystathionine → Pyruvate + NH3 + Homocysteine | cytosol | 4.4.1.13, 4.4.1.6, 4.4.1.8 | NZ_CP032707_1_2831285_2832376 | -
5-Methyltetrahydropteroyltri-L-glutamate:L-homocysteine S-methyltransferase | Homocysteine + 5-Methyltetrahydropteroyltri-L-glutamate → L-Methionine + Tetrahydropteroyltri-L-glutamate | cytosol | 2.1.1.14 | - | -
5-methyltetrahydropteroyltri-L-glutamate:L-selenohomocysteine Se-methyltransferase | 5-Methyltetrahydropteroyltri-L-glutamate + Selenohomocysteine ⇌ Tetrahydropteroyltri-L-glutamate + Selenomethionine | cytosol | 2.1.1.14 | - | -
Selenocystathionine L-homocysteine-lyase (deaminating) | H2O + Selenocystathionine → Pyruvate + NH3 + Selenohomocysteine | cytosol | 4.4.1.13, 4.4.1.6, 4.4.1.8 | NZ_CP032707_1_2831285_2832376 | -
S-Alkyl-L-cysteine alkylthiol-lyase (deaminating) | H2O + H+ + S-Alkyl-L-cysteine → Pyruvate + NH3 + Alkyl thiol | cytosol | 4.4.1.13, 4.4.1.6, 4.4.1.8 | NZ_CP032707_1_2831285_2832376 | -
RS-CH2-CH(NH3+)COO- thiol-lyase (deaminating) | H2O + H+ + S-Aryl-L-cysteine → Pyruvate + NH3 + RSH | cytosol | 4.4.1.13, 4.4.1.6, 4.4.1.8 | NZ_CP032707_1_2831285_2832376 | -
L-cystathionine L-homocysteine-lyase (deaminating; pyruvate-forming) | H2O + (2R)-2-azaniumyl-4-{[(2R)-2-azaniumyl-2-carboxylatoethyl]sulfanyl}butanoate → Pyruvate + NH3 + Homocysteine | cytosol | 4.4.1.13, 4.4.1.6, 4.4.1.8 | NZ_CP032707_1_2831285_2832376 | -

Genes: NZ_CP032707_1_2216846_2217652, NZ_CP032707_1_117154_118422, NZ_CP032707_1_2207085_2208209, NZ_CP032707_1_2831237_2832364, NZ_CP032707_1_457311_458441, NZ_CP032707_1_954593_955837, NZ_CP032707_1_1770955_1771878, NZ_CP032707_1_2831285_2832376, NZ_CP032707_1_117160_118422, NZ_CP032707_1_2207076_2208209

Subsystem: seleno-amino acid biosynthesis (plants)